Purine metabolism in an organism or community that the file does not name
Subsystem of P1_H3 (Mvgnu/glyclact), a genome-scale metabolic model of an organism or community that the file does not name. It holds 10 reactions and 10 genes.
The model file names no subsystems; reactions are grouped by the subsystem or pathway that their identifiers have in BiGG, VMH, KEGG or MetaCyc, so a group may be only a fragment of its pathway.

1. DGTP:pyruvate 2-O-phosphotransferase, cytosol, EC 2.7.1.40
   DGDP + H+ + Phosphoenolpyruvate -> DGTP + Pyruvate  (cytosol)
   Genes: PNJCJDOM_00235
   Rhea 30791, 30792; KEGG R01858; MetaNetX MNXR95613

2. ANTDR
   ATP + Reduced FMN -> DATP + FMN C17H19N4O9P + H2O  (cytosol)
   Genes: PNJCJDOM_05483

3. Deoxyadenosine kinase, EC 2.7.1.145, 2.7.1.74, 2.7.1.76
   ATP + Deoxyadenosine -> ADP + DAMP + H+  (cytosol)
   Genes: PNJCJDOM_05509
   Rhea 23452, 23453; KEGG R02089; MetaNetX MNXR97079

4. Deoxyguanosine kinase, EC 2.7.1.113, 2.7.1.145, 2.7.1.74
   ATP + Deoxyguanosine -> ADP + DGMP + H+  (cytosol)
   Genes: PNJCJDOM_05510
   Rhea 19201, 19202; KEGG R01967; MetaNetX MNXR97323

5. GDPDPKE
   ATP + GTP + 6 H+ -> AMP + PppGpp  (cytosol)
   Genes: PNJCJDOM_02270

6. GDTPR
   H2O + PppGpp -> 8 H+ + Phosphate + Guanosine 3',5'-bis(diphosphate)  (cytosol)
   Genes: PNJCJDOM_02270 or PNJCJDOM_03508

7. Ribosylpyrimidine nucleosidase, EC 3.2.2.1, 3.2.2.8
   Guanosine + H2O -> Guanine + D-Ribose  (cytosol)
   Genes: PNJCJDOM_00443 or PNJCJDOM_00977 or PNJCJDOM_05330
   Rhea 30771, 30772; KEGG R01677; MetaNetX MNXR100392

8. Nucleoside diphosphate kinase  ATPIDP, EC 2.7.4.6
   ATP + IDP <-> ADP + ITP  (cytosol)
   Genes: PNJCJDOM_01746
   Rhea 30347, 30348; KEGG R00722; MetaNetX MNXR101941

9. RNTR2_2
   Reduced FMN + GTP -> DGTP + FMN C17H19N4O9P + H2O  (cytosol)
   Genes: PNJCJDOM_05483

10. DATP:pyruvate O2-phosphotransferase Purine metabolism EC:2.7.1.40
   DADP + H+ + Phosphoenolpyruvate -> DATP + Pyruvate  (cytosol)
   Genes: PNJCJDOM_00235
   Rhea 30727, 30728; KEGG R01138; MetaNetX MNXR97145